One carbon pool by folate - Desulfuromonas sp. AOP6
KEGG pathway dep00670
Organism: Desulfuromonas sp. AOP6 (Prokaryotes > Bacteria > Thermodesulfobacteriota > Desulfuromonas)
Genes are placed on KEGG's reference pathway by orthology. The organism may not use every step.
Class: Metabolism > Metabolism of cofactors and vitamins

C1-unit interconversion, prokaryotes (module M00140, partly present)
1) Tetrahydrofolate <=> 5,10-Methylenetetrahydrofolate. 5,10-Methylenetetrahydrofolate + Glycine + H2O <=> Tetrahydrofolate + L-Serine (R00945, EC 2.1.2.1). Catalysed by glycine hydroxymethyltransferase: glyA (AOP6_1598).
2) 5,10-Methylenetetrahydrofolate <=> 5,10-Methenyltetrahydrofolate. 5,10-Methylenetetrahydrofolate + NADP+ <=> 5,10-Methenyltetrahydrofolate + NADPH (R01220, EC 1.5.1.5). Catalysed by methylenetetrahydrofolate dehydrogenase (NADP+) / methenyltetrahydrofolate cyclohydrolase: folD2 (AOP6_0747).
3) 5,10-Methenyltetrahydrofolate <=> 10-Formyltetrahydrofolate. 5,10-Methenyltetrahydrofolate + H2O <=> 10-Formyltetrahydrofolate + H+ (R01655, EC 3.5.4.9). Catalysed by methylenetetrahydrofolate dehydrogenase (NADP+) / methenyltetrahydrofolate cyclohydrolase: folD2.
4) 10-Formyltetrahydrofolate <=> Tetrahydrofolate. Reaction R00943. No gene is listed for this step.

Methionine degradation (module M00035, partly present)
1) L-Methionine => S-Adenosyl-L-methionine. Orthophosphate + Diphosphate + S-Adenosyl-L-methionine <=> ATP + L-Methionine + H2O (R00177, EC 2.5.1.6). Catalysed by S-adenosylmethionine synthetase: metK (AOP6_1347), metK-2 (AOP6_2608).
2) S-Adenosyl-L-methionine => S-Adenosyl-L-homocysteine. S-Adenosyl-L-methionine + DNA cytosine <=> S-Adenosyl-L-homocysteine + 5-Methylcytosine in DNA (R04858, EC 2.1.1.37). Catalysed by DNA (cytosine-5)-methyltransferase 1: AOP6_2088.
3) S-Adenosyl-L-homocysteine => L-Homocysteine. S-Adenosyl-L-homocysteine + H2O <=> Adenosine + L-Homocysteine (R00192, EC 3.13.2.1). Catalysed by adenosylhomocysteinase: ahcY (AOP6_1351).
4) L-Serine + L-Homocysteine => L-Cystathionine. Reaction R01290. No gene is listed for this step.

Further reactions
- 5-Methyltetrahydrofolate <=> Tetrahydrofolate. 5-Methyltetrahydrofolate + L-Homocysteine <=> Tetrahydrofolate + L-Methionine (R00946, EC 2.1.1.13). Catalysed by 5-methyltetrahydrofolate--homocysteine methyltransferase: metH (AOP6_2442); methionine synthase / methylenetetrahydrofolate reductase (NADH): metF-2 (AOP6_2715).
- Tetrahydrofolate <=> 5,10-Methylenetetrahydrofolate. [Protein]-S8-aminomethyldihydrolipoyllysine + Tetrahydrofolate <=> Dihydrolipoylprotein + 5,10-Methylenetetrahydrofolate + Ammonia (R04125, EC 2.1.2.10). Catalysed by glycine cleavage system T protein (aminomethyltransferase): AOP6_0750.
- 5,10-Methylenetetrahydrofolate <=> Tetrahydrofolate. 5,10-Methylenetetrahydrofolate + dUMP + NADPH + H+ <=> Tetrahydrofolate + dTMP + NADP+ (R06613, EC 2.1.1.148). Catalysed by thymidylate synthase (FAD): thyX (AOP6_0380).
- 5,10-Methylenetetrahydrofolate => 5-Methyltetrahydrofolate. 5-Methyltetrahydrofolate + NAD+ <=> 5,10-Methylenetetrahydrofolate + NADH + H+ (R07168, EC 1.5.1.54). Catalysed by methylenetetrahydrofolate reductase (NADH): metF-1 (AOP6_0749); methionine synthase / methylenetetrahydrofolate reductase (NADH): metF-2.
- 5,10-Methenyltetrahydrofolate => Folinic acid. Folinic acid <=> 5,10-Methenyltetrahydrofolate + H2O (R02300, EC 2.1.2.10). Catalysed by glycine cleavage system T protein (aminomethyltransferase): AOP6_0750.
- Folinic acid => 5,10-Methenyltetrahydrofolate. ATP + Folinic acid + H+ <=> ADP + Orthophosphate + 5,10-Methenyltetrahydrofolate (R02301, EC 6.3.3.2). Catalysed by 5-formyltetrahydrofolate cyclo-ligase: AOP6_0958.
- 5,10-Methenyltetrahydrofolate => Tetrahydrofolate. 5'-Phosphoribosylglycinamide + 5,10-Methenyltetrahydrofolate + H2O <=> 5'-Phosphoribosyl-N-formylglycinamide + Tetrahydrofolate (R04326, EC 2.1.2.2). Catalysed by phosphoribosylglycinamide formyltransferase 1: purN (AOP6_1848).
- 10-Formyltetrahydrofolate <=> Tetrahydrofolate. 10-Formyltetrahydrofolate + 5'-Phosphoribosylglycinamide <=> Tetrahydrofolate + 5'-Phosphoribosyl-N-formylglycinamide (R04325, EC 2.1.2.2). Catalysed by phosphoribosylglycinamide formyltransferase 1: purN.
- 10-Formyltetrahydrofolate <=> Tetrahydrofolate. 10-Formyltetrahydrofolate + 1-(5'-Phosphoribosyl)-5-amino-4-imidazolecarboxamide <=> Tetrahydrofolate + 1-(5'-Phosphoribosyl)-5-formamido-4-imidazolecarboxamide (R04560, EC 2.1.2.3). Catalysed by phosphoribosylaminoimidazolecarboxamide formyltransferase / IMP cyclohydrolase: purH (AOP6_2346).

Other genes on the map
- AOP6_0752: glycine dehydrogenase [K00282; EC 1.4.4.2]
- AOP6_0753: glycine dehydrogenase [K00283; EC 1.4.4.2]
- lpdA-1 (AOP6_0405): dihydrolipoyl dehydrogenase [K00382; EC 1.8.1.4]
- gcvH (AOP6_0751): glycine cleavage system H protein [K02437]

Modules complete in this genome
- Glycine cleavage system (M00621)
